ethanol degradation II in an organism or community that the file does not name
Subsystem of Fischerella-sp-NIES-3754 (paromita98/RECONSTRUCTION-OF-GENOME-SCALE-METABOLIC-MODEL), a genome-scale metabolic model of an organism or community that the file does not name. It holds 43 reactions and 10 genes.

1. 2,5-dioxopentanoate:NADP+ 5-oxidoreductase, EC 1.2.1.26
   H2O + NADP + 2,5-Dioxopentanoate <=> 2 H+ + 2-Oxoglutarate + NADPH  (cytosol)
   Genes: NZ_AP017305_1_109127_107763 or NZ_AP017305_1_1502088_1500733 or NZ_AP017305_1_2874646_2876088 or NZ_AP017305_1_5547849_5546341 or NZ_AP017305_1_5583304_5581871

2. Ethanol:NAD+ oxidoreductase, EC 1.1.1.1
   NAD + Ethanol <=> H+ + NADH + Acetaldehyde  (cytosol)

3. Acetaldehyde:NAD+ oxidoreductase, EC 1.2.1.3, 1.1.1.70
   H2O + NAD + Acetaldehyde => 2 H+ + NADH + Acetate  (cytosol)
   Genes: NZ_AP017305_1_109127_107772 or NZ_AP017305_1_1502088_1500733 or NZ_AP017305_1_2874649_2876100 or NZ_AP017305_1_5547849_5546341 or NZ_AP017305_1_5583298_5581862

4. Acetate:CoA ligase (AMP-forming), EC 6.2.1.1
   ATP + CoA + Acetate => PPi + H+ + AMP + Acetyl-CoA  (cytosol)
   Genes: NZ_AP017305_1_3701552_3703498

5. ATP:acetate adenylyltransferase, EC 6.2.1.1
   ATP + Acetate => PPi + Acetyl adenylate  (cytosol)
   Genes: NZ_AP017305_1_3701552_3703498

6. acetyl adenylate:CoA acetyltransferase, EC 6.2.1.1
   CoA + Acetyl adenylate => H+ + AMP + Acetyl-CoA  (cytosol)
   Genes: NZ_AP017305_1_3701552_3703498

7. 3-aminopropanal:NAD+ oxidoreductase, EC 1.2.1.3, 1.1.1.70
   2 H+ + NADH + beta-Alanine <=> H2O + NAD + 3-Aminopropanal  (cytosol)
   Genes: NZ_AP017305_1_109127_107772 or NZ_AP017305_1_1502088_1500733 or NZ_AP017305_1_2874649_2876100 or NZ_AP017305_1_5547849_5546341 or NZ_AP017305_1_5583298_5581862

8. Glycerol:NAD+ oxidoreductase, EC 1.1.1.1
   NAD + Glycerol <=> H+ + NADH + D-Glyceraldehyde  (cytosol)

9. D-Glyceraldehyde:NAD+ oxidoreductase, EC 1.2.1.3, 1.1.1.70
   H2O + NAD + D-Glyceraldehyde => 2 H+ + NADH + Glycerate  (cytosol)
   Genes: NZ_AP017305_1_109127_107772 or NZ_AP017305_1_1502088_1500733 or NZ_AP017305_1_2874649_2876100 or NZ_AP017305_1_5547849_5546341 or NZ_AP017305_1_5583304_5581871

10. 4-Aminobutyraldehyde:NAD+ oxidoreductase, EC 1.2.1.3, 1.1.1.70
   H2O + NADP + 4-Aminobutanal => 2 H+ + NADPH + GABA  (cytosol)
   Genes: NZ_AP017305_1_109127_107772 or NZ_AP017305_1_1502088_1500733 or NZ_AP017305_1_2874649_2876100 or NZ_AP017305_1_5547849_5546341 or NZ_AP017305_1_5583304_5581871

11. Retinol:NAD+ oxidoreductase, EC 1.1.1.1
   NAD + Retinol <=> H+ + NADH + Retinal  (cytosol)

12. Propane-1,3-diol:NAD+ 1-oxidoreductase, EC 1.1.1.1
   H+ + NADH + Propanal <=> NAD + Optal  (cytosol)

13. 4-aminobutanal:NAD+ 1-oxidoreductase, EC 1.2.1.3, 1.1.1.70
   H2O + NAD + 4-Aminobutanal => 2 H+ + NADH + GABA  (cytosol)
   Genes: NZ_AP017305_1_109127_107772 or NZ_AP017305_1_1502088_1500733 or NZ_AP017305_1_2874649_2876100 or NZ_AP017305_1_5547849_5546341 or NZ_AP017305_1_5583304_5581871

14. Phenylethylalcohol:NAD+ oxidoreductase, EC 1.1.1.1
   NAD + 2-phenylethanol <=> H+ + NADH + alpha-Tolualdehyde  (cytosol)

15. Indole-3-acetaldehyde:NAD+ oxidoreductase, EC 1.2.1.3, 1.1.1.70
   H2O + NAD + Indoleacetaldehyde <=> 2 H+ + NADH + Indoleacetate  (cytosol)
   Genes: NZ_AP017305_1_109127_107772 or NZ_AP017305_1_1502088_1500733 or NZ_AP017305_1_2874649_2876100 or NZ_AP017305_1_5547849_5546341 or NZ_AP017305_1_5583304_5581871

16. 2-Propyn-1-al:NAD+ oxidoreductase, EC 1.2.1.3, 1.1.1.70
   H2O + NAD + 2-Propyn-1-al <=> 2 H+ + NADH + Propynoate  (cytosol)
   Genes: NZ_AP017305_1_109127_107772 or NZ_AP017305_1_1502088_1500733 or NZ_AP017305_1_2874649_2876100 or NZ_AP017305_1_5547849_5546341 or NZ_AP017305_1_5583304_5581871

17. D-Glucuronolactone:NAD+ oxidoreductase, EC 1.2.1.3, 1.1.1.70
   2 H2O + NAD + Glucurone => 3 H+ + NADH + D-Glucarate  (cytosol)
   Genes: NZ_AP017305_1_109127_107772 or NZ_AP017305_1_1502088_1500733 or NZ_AP017305_1_2874649_2876100 or NZ_AP017305_1_5547849_5546341 or NZ_AP017305_1_5583304_5581871

18. 4-Trimethylammoniobutanal:NAD+ 1-oxidoreductase, EC 1.2.1.3, 1.1.1.70
   H2O + NAD + 4-Trimethylammoniobutanal <=> 2 H+ + NADH + gamma-butyrobetaine  (cytosol)
   Genes: NZ_AP017305_1_109127_107763 or NZ_AP017305_1_1502088_1500733 or NZ_AP017305_1_2874649_2876100 or NZ_AP017305_1_5547849_5546341 or NZ_AP017305_1_5583298_5581862

19. 3,4-Dihydroxyphenylacetaldehyde:NAD+ oxidoreductase, EC 1.2.1.3, 1.1.1.70
   H2O + NAD + Protocatechuatealdehyde <=> 2 H+ + NADH + Homoprotocatechuate  (cytosol)
   Genes: NZ_AP017305_1_109127_107772 or NZ_AP017305_1_1502088_1500733 or NZ_AP017305_1_2874649_2876100 or NZ_AP017305_1_5547849_5546341 or NZ_AP017305_1_5583292_5581853

20. (S)-Methylmalonate semialdehyde:NAD+ oxidoreductase, EC 1.2.1.3, 1.1.1.70
   H2O + NAD + 3-Oxo-2-methylpropanoate <=> 2 H+ + NADH + Methylmalonate  (cytosol)
   Genes: NZ_AP017305_1_109127_107772 or NZ_AP017305_1_1502088_1500733 or NZ_AP017305_1_2874649_2876100 or NZ_AP017305_1_5547849_5546341 or NZ_AP017305_1_5583304_5581871

21. Imidazole acetaldehyde:NAD+ oxidoreductase, EC 1.2.1.3, 1.1.1.70
   H2O + NAD + Imidazole acetaldehyde <=> 2 H+ + NADH + 4-Imidazoleacetate  (cytosol)
   Genes: NZ_AP017305_1_109127_107772 or NZ_AP017305_1_1502088_1500733 or NZ_AP017305_1_2874649_2876100 or NZ_AP017305_1_5547849_5546341 or NZ_AP017305_1_5583304_5581871

22. 4-Hydroxyphenylethanol:NAD+ oxidoreductase, EC 1.1.1.1
   NAD + Tyrosol <=> H+ + NADH + 4-Hydroxyphenylacetaldehyde  (cytosol)

23. rxn03282, EC 1.1.1.1
   NAD + 5beta-Cholestane-3alpha,7alpha,26-triol <=> H+ + NADH + 3alpha,7alpha-Dihydroxy-5beta-cholestan-26-al  (cytosol)

24. 3alpha,7alpha-Dihydroxy-5beta-cholestan-26-al:NAD+ oxidoreductase, EC 1.2.1.3, 1.1.1.70
   H2O + NAD + 3alpha,7alpha-Dihydroxy-5beta-cholestan-26-al <=> 2 H+ + NADH + 3alpha,7alpha-Dihydroxy-5beta-cholestanate  (cytosol)
   Genes: NZ_AP017305_1_109127_107772 or NZ_AP017305_1_1502088_1500733 or NZ_AP017305_1_2874649_2876100 or NZ_AP017305_1_5547849_5546341 or NZ_AP017305_1_5583304_5581871

25. 3,4-Dihydroxyphenylethyleneglycol:NAD+ oxidoreductase, EC 1.1.1.1
   NAD + 3,4-Dihydroxyphenylethyleneglycol <=> H+ + NADH + 3,4-Dihydroxymandelaldehyde  (cytosol)

26. 3,4-Dihydroxymandelaldehyde:NAD+ oxidoreductase, EC 1.2.1.3, 1.1.1.70
   H2O + NAD + 3,4-Dihydroxymandelaldehyde <=> 2 H+ + NADH + Dihydroxymandelic acid  (cytosol)
   Genes: NZ_AP017305_1_109127_107772 or NZ_AP017305_1_1502088_1500733 or NZ_AP017305_1_2874649_2876100 or NZ_AP017305_1_5547849_5546341 or NZ_AP017305_1_5583298_5581862

27. 3-Methoxy-4-hydroxyphenylglycolaldehyde:NAD+ oxidoreductase, EC 1.2.1.3, 1.1.1.70
   H2O + NAD + 3-Methoxy-4-hydroxyphenylglycolaldehyde <=> 2 H+ + NADH + Vanillylmandelic acid  (cytosol)
   Genes: NZ_AP017305_1_109127_107772 or NZ_AP017305_1_1502088_1500733 or NZ_AP017305_1_2874649_2876100 or NZ_AP017305_1_5547849_5546341 or NZ_AP017305_1_5583298_5581862

28. 5-Hydroxyindoleacetaldehyde:NAD+ oxidoreductase, EC 1.2.1.3, 1.1.1.70
   H2O + NAD + 5-Hydroxyindoleacetaldehyde <=> 2 H+ + NADH + 5-Hydroxyindoleacetate  (cytosol)
   Genes: NZ_AP017305_1_109127_107772 or NZ_AP017305_1_1502088_1500733 or NZ_AP017305_1_2874649_2876100 or NZ_AP017305_1_5547849_5546341 or NZ_AP017305_1_5583304_5581871

29. N4-Acetylaminobutanal:NAD+ oxidoreductase, EC 1.2.1.3, 1.1.1.70
   H2O + NAD + N4-Acetylaminobutanal <=> 2 H+ + NADH + 4-Acetamidobutanoate  (cytosol)
   Genes: NZ_AP017305_1_109127_107772 or NZ_AP017305_1_1502088_1500733 or NZ_AP017305_1_2874649_2876100 or NZ_AP017305_1_5547849_5546341 or NZ_AP017305_1_5583304_5581871

30. Chloroacetaldehyde:NAD+ oxidoreductase, EC 1.2.1.3, 1.1.1.70
   H2O + NAD + 2-Chloroethanal <=> 2 H+ + NADH + Chloroacetic acid  (cytosol)
   Genes: NZ_AP017305_1_109127_107772 or NZ_AP017305_1_1502088_1500733 or NZ_AP017305_1_2874649_2876100 or NZ_AP017305_1_5547849_5546341 or NZ_AP017305_1_5583304_5581871

31. 3-Methylbutanol:NAD(P) oxidoreductase, EC 1.1.1.1
   NAD + Isoamyl alcohol <=> H+ + NADH + 3-Methylbutanal  (cytosol)

32. Aldehyde:NAD+ oxidoreductase, EC 1.2.1.3, 1.1.1.70
   H2O + NAD + Perillaldehyde <=> 2 H+ + NADH + Perillic acid  (cytosol)
   Genes: NZ_AP017305_1_109127_107772 or NZ_AP017305_1_1502088_1500733 or NZ_AP017305_1_2874649_2876100 or NZ_AP017305_1_5547849_5546341 or NZ_AP017305_1_5583304_5581871

33. 1-hydroxymethylnaphthalene:NAD+ oxidoreductase, EC 1.1.1.1
   NAD + 1-Naphthalenemethanol <=> H+ + NADH + 1-Naphthaldehyde  (cytosol)

34. (2-naphthyl)methanol:NAD+ oxidoreductase, EC 1.1.1.1
   NAD + (2-Naphthyl)methanol <=> H+ + NADH + 2-Naphthaldehyde  (cytosol)

35. Trichloroethanol:NAD+ oxidoreductase, EC 1.1.1.1
   H+ + NADH + Chloral hydrate => H2O + NAD + Trichloroethanol  (cytosol)

36. 1-octanal dehydrogenase (NAD+), EC 1.2.1.3, 1.1.1.70
   H2O + NAD + octanal <=> 2 H+ + NADH + octanoate  (cytosol)
   Genes: NZ_AP017305_1_109127_107772 or NZ_AP017305_1_1502088_1500733 or NZ_AP017305_1_2874649_2876100 or NZ_AP017305_1_5547849_5546341 or NZ_AP017305_1_5583304_5581871

37. fatty aldehyde dehydrogenase, EC 1.2.1.3, 1.1.1.70
   H2O + NAD + 1-Octanal <=> 2 H+ + NADH + octanoate  (cytosol)
   Genes: NZ_AP017305_1_109127_107772 or NZ_AP017305_1_1502088_1500733 or NZ_AP017305_1_2874649_2876100 or NZ_AP017305_1_5547849_5546341 or NZ_AP017305_1_5583304_5581871

38. alcophosphamide:NAD+ oxidoreductase, EC 1.1.1.1
   H+ + NADH + Aldophosphamide <=> NAD + Alcophosphamide  (cytosol)

39. 2-phenyl-1,3-propanediol monocarbamate:NAD+ oxidoreductase, EC 1.1.1.1
   NAD + 2-Phenyl-1,3-propanediol monocarbamate <=> H+ + NADH + 3-Carbamoyl-2-phenylpropionaldehyde  (cytosol)

40. 4-hydroxy-5-phenyltetrahydro-1,3-oxazin-2-one:NAD+ oxidoreductase, EC 1.1.1.1
   NAD + 4-Hydroxy-5-phenyltetrahydro-1,3-oxazin-2-one <=> H+ + NADH + 5-Phenyl-1,3-oxazinane-2,4-dione  (cytosol)

41. trans-3-Chloro-2-propene-1-ol:NAD+ oxidoreductase, EC 1.1.1.1
   NAD + trans-3-Chloro-2-propene-1-ol <=> H+ + NADH + 3-Chloroallyl aldehyde  (cytosol)

42. cis-3-Chloro-2-propene-1-ol:NAD+ oxidoreductase, EC 1.1.1.1
   NAD + cis-3-Chloro-2-propene-1-ol <=> H+ + NADH + cis-3-Chloroallyl aldehyde  (cytosol)

43. 3-Butyn-1-al:NAD+ oxidoreductase, EC 1.2.1.3, 1.1.1.70
   H2O + NAD + 3-Butyn-1-al <=> 2 H+ + NADH + 3-Butynoate  (cytosol)
   Genes: NZ_AP017305_1_109127_107772 or NZ_AP017305_1_1502088_1500733 or NZ_AP017305_1_2874649_2876100 or NZ_AP017305_1_5547849_5546341 or NZ_AP017305_1_5583304_5581871

Genes: NZ_AP017305_1_3701552_3703498, NZ_AP017305_1_109127_107763, NZ_AP017305_1_1502088_1500733, NZ_AP017305_1_2874646_2876088, NZ_AP017305_1_5547849_5546341, NZ_AP017305_1_5583304_5581871, NZ_AP017305_1_109127_107772, NZ_AP017305_1_2874649_2876100, NZ_AP017305_1_5583298_5581862, NZ_AP017305_1_5583292_5581853